AGORA2 Salmonella enterica subsp enterica serovar Hadar str RI 05P066: Glyoxylate and dicarboxylate metabolism
Organism: Salmonella enterica subsp enterica serovar Hadar str RI 05P066
13 reactions and 34 genes.

reaction | equation | compartment | EC | gene rule | PMID
2H3OGL: 2-Hydroxy-3-oxoadipate glyoxylate-lyase (carboxylating) | 2-Hydroxy-3-oxoadipate + CO2 ⇌ 2-Oxoglutarate + glyoxylate + H+ | cytosol | - | SEH_RS16370 | -
GLXCL: glyoxalate carboligase | 2 glyoxylate + H+ → 2-Hydroxy-3-oxopropanoate + CO2 | cytosol | 4.1.1.47 | WP_001096865.1 or SEH_RS13750 | -
HPYRI: hydroxypyruvate isomerase | 3-hydroxypyruvate ⇌ 2-Hydroxy-3-oxopropanoate | cytosol | 5.3.1.22 | SEH_RS13745 or WP_000943591.1 or SEH_RS17465 | -
TRSAR: tartronate semialdehyde reductase irreversible | 2-Hydroxy-3-oxopropanoate + H+ + NADH → D-glycerate + NAD+ | cytosol | - | (WP_000765811.1 or SEH_RS13740 or WP_000178106.1 or SEH_RS20640) or (WP_000765811.1 or SEH_RS20640 or WP_000178106.1 or SEH_RS13740) | -
GLYCK2: Glycerate Kinase | ATP + D-glycerate → D-Glycerate 2-phosphate + ADP + H+ | cytosol | 2.7.1.165, 2.7.1.31 | SEH_RS28085 or SEH_RS15745 | -
TRSARry: tartronate semialdehyde reductase, NADP | 2-Hydroxy-3-oxopropanoate + H+ + NADPH ⇌ D-glycerate + NADP+ | cytosol | 1.1.1.60 | (WP_000178106.1 or SEH_RS13740 or SEH_RS20640 or WP_000765811.1) or (WP_000765811.1 or WP_000178106.1 or SEH_RS13740 or SEH_RS20640) | -
GLXO1: Glyoxylate Oxidase | glyoxylate + H2O + NAD+ → 2 H+ + NADH + oxalate(2-) | cytosol | - | WP_001097682.1 or SEH_RS21385 or WP_000183988.1 | -
GLXS: Glyoxylate synthase, reversible | CoA + H+ + L-malate ⇌ Acetyl-CoA + glyoxylate + H2O | cytosol | 2.3.3.9 | SEH_RS23755 | -
FORAMD: formamidase | Formamide + H2O → Formate + Ammonium | cytosol | 3.5.1.49 | - | -
FDH: Formate Dehydrogenase | Formate + NAD+ → CO2 + NADH | cytosol | 1.2.1.2 | SEH_RS10620 or (SEH_RS05260 or SEH_RS05265) or SEH_RS10615 or (SEH_RS06370 or SEH_RS06375) or SEH_RS21995 or SEH_RS21990 or SEH_RS21985 | -
LCARS: lacaldehyde reductase (S-propane-1,2-diol forming) | H+ + (S)-lactaldehyde + NADH ⇌ (S)-propane-1,2-diol + NAD+ | cytosol | 1.1.1.77 | (WP_000013563.1 or SEH_RS17155 or WP_000009255.1) or (WP_000009255.1 or SEH_RS17155 or WP_000013563.1) | -
PGLYCP: Phosphoglycolate Phosphatase | 2-phosphonatoglycolate(3-) + H2O → glycolate + phosphate | cytosol | 3.1.3.18 | SEH_RS12795 or WP_000359652.1 | -
TARTD: L(+)-tartrate dehydratase | L-tartrate → H2O + Oxaloacetate | cytosol | 4.2.1.32 | SEH_RS20140 or (SEH_RS20135 or SEH_RS27090 or SEH_RS29665) | -

Genes: SEH_RS16370, SEH_RS10620, SEH_RS05260, SEH_RS05265, SEH_RS10615, SEH_RS06370, SEH_RS06375, SEH_RS21995, SEH_RS21990, SEH_RS21985, WP_001096865.1, SEH_RS13750, WP_001097682.1, SEH_RS21385, WP_000183988.1, SEH_RS23755, SEH_RS28085, SEH_RS15745, SEH_RS13745, WP_000943591.1, SEH_RS17465, WP_000013563.1, SEH_RS17155, WP_000009255.1, SEH_RS12795, WP_000359652.1, SEH_RS20140, SEH_RS20135, SEH_RS27090, SEH_RS29665, WP_000765811.1, SEH_RS13740, WP_000178106.1, SEH_RS20640